Transport, Outer Membrane Porin in Bacteroides thetaiotaomicron
Subsystem of Btheta (Unsaif/metabolic_modelling_advancements), a genome-scale metabolic model of Bacteroides thetaiotaomicron. It holds 65 reactions and 5 genes.
The model file names no subsystems; reactions are grouped by the subsystem or pathway that their identifiers have in BiGG, VMH, KEGG or MetaCyc, so a group may be only a fragment of its pathway.

1. LalaDgluMdap (tripeptide) transport via diffusion (extracellular to periplasm)
   L-alanine-D-glutamate-meso-2,6-diaminoheptanedioate [extracellular space] <=> L-alanine-D-glutamate-meso-2,6-diaminoheptanedioate [periplasm]

2. LalaDgluMdapDala (pentapeptide) transport via diffusion (extracellular to periplasm)
   L-alanine-D-glutamate-meso-2,6-diaminoheptanedioate-D-alanine [extracellular space] <=> L-alanine-D-glutamate-meso-2,6-diaminoheptanedioate-D-alanine [periplasm]

3. Acetate transport via diffusion (extracellular to periplasm)
   Acetate [extracellular space] <=> Acetate [periplasm]
   Genes: NP_810107.1 or NP_812041.1

4. Adenine transport via diffusion (extracellular to periplasm)
   Adenine [extracellular space] <=> Adenine [periplasm]

5. GlcNAc-anhMurNAc transport via diffusion (extracellular to periplasm)
   N-Acetyl-D-glucosamine(anhydrous)N-Acetylmuramic acid [extracellular space] <=> N-Acetyl-D-glucosamine(anhydrous)N-Acetylmuramic acid [periplasm]

6. L-arabinose transport via diffusion (extracellular to periplasm)
   L-Arabinose [extracellular space] <=> L-Arabinose [periplasm]

7. L-asparagine transport via diffusion (extracellular to periplasm)
   L-Asparagine [extracellular space] <=> L-Asparagine [periplasm]

8. Arsenite transport via diffusion (extracellular to periplasm)
   Arsenite [extracellular space] <=> Arsenite [periplasm]

9. Butyrate transport via diffusion (extracellular to periplasm)
   Butyrate (n-C4:0) [extracellular space] <=> Butyrate (n-C4:0) [periplasm]
   Genes: NP_810107.1 or NP_812041.1

10. Calcium (Ca+2) transport via diffusion (extracellular to periplasm), EC 3.6.3.8
   Calcium [extracellular space] <=> Calcium [periplasm]
   Genes: NP_810107.1 or NP_812041.1

11. Cadmium (Cd+2) transport via diffusion (extracellular to periplasm)
   Cadmium [extracellular space] <=> Cadmium [periplasm]
   Genes: NP_810107.1 or NP_812041.1

12. Chloride (Cl-1) transport via diffusion (extracellular to periplasm)
   Chloride [extracellular space] <=> Chloride [periplasm]
   Genes: NP_810107.1 or NP_812041.1

13. CO2 transport via diffusion (extracellular to periplasm)
   CO2 [extracellular space] <=> CO2 [periplasm]
   Genes: NP_810107.1 or NP_812041.1

14. Cobalt (Co+2) transport via diffusion (extracellular to periplasm)
   Co2+ [extracellular space] <=> Co2+ [periplasm]
   Genes: NP_810107.1 or NP_812041.1

15. Copper (Cu+2) transport via diffusion (extracellular to periplasm)
   Cu2+ [extracellular space] <=> Cu2+ [periplasm]
   Genes: NP_810107.1 or NP_812041.1

16. D-arabinose transport via diffusion (extracellular to periplasm)
   D Arabinose [extracellular space] <=> D Arabinose [periplasm]
   Genes: NP_813163.1

17. Decanoate transport via diffusion (extracellular to periplasm)
   Decanoate (n-C10:0) [extracellular space] <=> Decanoate (n-C10:0) [periplasm]

18. Deoxyguanosine transport via diffusion (extracellular to periplasm)
   Deoxyguanosine [extracellular space] <=> Deoxyguanosine [periplasm]

19. Deoxyinosine transport via diffusion (extracellular to periplasm)
   Deoxyinosine [extracellular space] <=> Deoxyinosine [periplasm]

20. Ethanol transport via diffusion (extracellular to periplasm)
   Ethanol [extracellular space] <=> Ethanol [periplasm]
   Genes: NP_810107.1 or NP_812041.1

21. Iron (II) transport via diffusion (extracellular to periplasm)
   Fe2+ [extracellular space] <=> Fe2+ [periplasm]
   Genes: NP_810107.1 or NP_812041.1

22. Formate transport via diffusion (extracellular to periplasm)
   Formate [extracellular space] <=> Formate [periplasm]
   Genes: NP_810107.1 or NP_812041.1

23. L-fucose transport via diffusion (extracellular to periplasm)
   L-Fucose [extracellular space] <=> L-Fucose [periplasm]

24. Glycero-3-phosphoethanolamine transport via diffusion (extracellular to periplasm)
   Sn-Glycero-3-phosphoethanolamine [extracellular space] <=> Sn-Glycero-3-phosphoethanolamine [periplasm]

25. Glycerophoglycerol transport via diffusion (extracellular to periplasm)
   Glycerophosphoglycerol [extracellular space] <=> Glycerophosphoglycerol [periplasm]

26. Beta D-galactose transport via diffusion (extracellular to periplasm)
   Beta D-Galactose [extracellular space] <=> Beta D-Galactose [periplasm]

27. D-galactose transport via diffusion (extracellular to periplasm)
   D-Galactose [extracellular space] <=> D-Galactose [periplasm]

28. D-galacturonate transport via diffusion (extracellular to periplasm)
   D-Galacturonate [extracellular space] <=> D-Galacturonate [periplasm]
   Genes: NP_810107.1 or NP_812041.1

29. Glucose transport via diffusion (extracellular to periplasm)
   D-Glucose [extracellular space] <=> D-Glucose [periplasm]

30. D-glucuronat transport via diffusion (extracellular to periplasm)
   D-Glucuronate [extracellular space] <=> D-Glucuronate [periplasm]
   Genes: NP_810107.1 or NP_812041.1

31. L-glutamine transport via diffusion (extracellular to periplasm)
   L-Glutamine [extracellular space] <=> L-Glutamine [periplasm]

32. Glycerol transport via diffusion (extracellular to periplasm)
   Glycerol [extracellular space] <=> Glycerol [periplasm]
   Genes: NP_810107.1 or NP_812041.1

33. Guanosine transport via diffusion (extracellular to periplasm)
   Guanosine [extracellular space] <=> Guanosine [periplasm]

34. H2O transport via diffusion (extracellular to periplasm)
   H2O [extracellular space] <=> H2O [periplasm]
   Genes: NP_810107.1 or NP_810424.1 or NP_811355.1 or NP_812041.1 (can also be spontaneous)

35. Hydrogen transport via diffusion (extracellular to periplasm)
   H2 [extracellular space] <=> H2 [periplasm]
   Genes: NP_810107.1 or NP_812041.1

36. Proton transport via diffusion (extracellular to periplasm)
   H+ [extracellular space] <=> H+ [periplasm]
   Genes: NP_810107.1 or NP_812041.1

37. Hypoxanthine transport via diffusion (extracellular to periplasm)
   Hypoxanthine [extracellular space] <=> Hypoxanthine [periplasm]
   Genes: NP_810107.1 or NP_812041.1

38. L-isoleucine transport via diffusion (extracellular to periplasm)
   L-Isoleucine [extracellular space] <=> L-Isoleucine [periplasm]
   Genes: NP_810107.1 or NP_812041.1

39. Inositol transport via diffusion (extracellular to periplasm)
   Myo-Inositol [extracellular space] <=> Myo-Inositol [periplasm]

40. Potassium transport via diffusion (extracellular to periplasm)
   Potassium [extracellular space] <=> Potassium [periplasm]
   Genes: NP_810107.1 or NP_812041.1

41. L-alanyl-D-glutamate transport via diffusion (extracellular to periplasm)
   L-alanine-D-glutamate [extracellular space] <=> L-alanine-D-glutamate [periplasm]

42. L-alanyl-L-glutamate transport via diffusion (extracellular to periplasm)
   L-alanine-L-glutamate [extracellular space] <=> L-alanine-L-glutamate [periplasm]

43. L-leucine transport via diffusion (extracellular to periplasm)
   L-Leucine [extracellular space] <=> L-Leucine [periplasm]
   Genes: NP_810107.1 or NP_812041.1

44. L-Lyxose transport via diffusion (extracellular to periplasm)
   L-Lyxose [extracellular space] <=> L-Lyxose [periplasm]

45. Methanol transport via diffusion (extracellular to periplasm)
   Methanol [extracellular space] <=> Methanol [periplasm]
   Genes: NP_810107.1 or NP_812041.1

46. Magnesium (Mg+2) transport via diffusion (extracellular to periplasm)
   Magnesium [extracellular space] <=> Magnesium [periplasm]
   Genes: NP_810107.1 or NP_812041.1

47. Methanesulfonate transport via diffusion (extracellular to periplasm)
   Methanesulfonate [extracellular space] <=> Methanesulfonate [periplasm]
   Genes: NP_810107.1 or NP_812041.1

48. Nitrious oxide transport via diffusion (extracellular to periplasm)
   Nitrous oxide [extracellular space] <=> Nitrous oxide [periplasm]

49. Sodium transport via diffusion (extracellular to periplasm)
   Sodium [extracellular space] <=> Sodium [periplasm]
   Genes: NP_810107.1 or NP_812041.1

50. Ammonia transport via diffusion (extracellular to periplasm)
   Ammonium [extracellular space] <=> Ammonium [periplasm]
   Genes: NP_810107.1 or NP_812041.1 (can also be spontaneous)

51. Nickel transport via diffusion (extracellular to periplasm)
   Nickel [extracellular space] <=> Nickel [periplasm]
   Genes: NP_810107.1 or NP_812041.1

52. Nitrite transport via diffusion (extracellular to periplasm)
   Nitrite [extracellular space] <=> Nitrite [periplasm]
   Genes: NP_810107.1 or NP_812041.1

53. Nitrate transport via diffusion (extracellular to periplasm)
   Nitrate [extracellular space] <=> Nitrate [periplasm]
   Genes: NP_810107.1 or NP_812041.1

54. Octanoate transport via diffusion (extracellular to periplasm)
   Octanoate (n-C8:0) [extracellular space] <=> Octanoate (n-C8:0) [periplasm]

55. Phosphate transport via diffusion (extracellular to periplasm)
   Phosphate [extracellular space] <=> Phosphate [periplasm]
   Genes: NP_810107.1 or NP_812041.1

56. Propionate transport via diffusion
   Propionate (n-C3:0) [extracellular space] <=> Propionate (n-C3:0) [periplasm]
   Genes: NP_810107.1 or NP_812041.1

57. L-Prolinylglycine transport via diffusion (extracellular to periplasm)
   L-Prolinylglycine [extracellular space] <=> L-Prolinylglycine [periplasm]

58. Pyruvate transport via diffusion (extracellular to periplasm)
   Pyruvate [extracellular space] <=> Pyruvate [periplasm]
   Genes: NP_810107.1 or NP_812041.1

59. Ribose transport via diffusion (extracellular to periplasm)
   D-Ribose [extracellular space] <=> D-Ribose [periplasm]

60. Sulfate transport via diffusion (extracellular to periplasm)
   Sulfate [extracellular space] <=> Sulfate [periplasm]
   Genes: NP_810107.1 or NP_812041.1

61. D-tartrate transport via diffusion (extracellular to periplasm)
   D-tartrate [extracellular space] <=> D-tartrate [periplasm]

62. L-valine transport via diffusion (extracellular to periplasm)
   L-Valine [extracellular space] <=> L-Valine [periplasm]
   Genes: NP_810107.1 or NP_812041.1

63. Xanthine transport via diffusion (extracellular to periplasm)
   Xanthine [extracellular space] <=> Xanthine [periplasm]

64. D-xylose transport via diffusion (extracellular to periplasm)
   D-Xylose [extracellular space] <=> D-Xylose [periplasm]

65. Zinc (Zn+2) transport via diffusion (extracellular to periplasm)
   Zinc [extracellular space] <=> Zinc [periplasm]
   Genes: NP_810107.1 or NP_812041.1

Genes: NP_810107.1, NP_812041.1, NP_813163.1, NP_810424.1, NP_811355.1